Galactose metabolism in Lactobacillus iners 7 1 47FAA
Subsystem of AGORA2 Lactobacillus iners 7 1 47FAA, a genome-scale metabolic model of Lactobacillus iners 7 1 47FAA, version 2.01. It holds 7 reactions and 5 genes.
Reactions are grouped by the subsystem they have in other AGORA2 strains.

reaction | equation | compartment | EC | gene rule | PMID
galactose-6-phosphate isomerase | 6-Phospho-D-galactose <=> D-Tagatose 6-phosphate | cytoplasm | 5.3.1.26 | HMPREF1027_RS04295 or HMPREF1027_RS04290 | -
b-galactosidase | H2O + Lactose => D-Galactose + D-glucose | cytoplasm | 3.2.1.23 | - | -
Galactokinase | ATP + D-Galactose => ADP + D-galactopyranose 1-phosphate + H+ | cytoplasm | 2.7.1.6 | - | -
UDPglucose-Hexose-1-Phosphate Uridylyltransferase | D-galactopyranose 1-phosphate + UDPglucose <=> D-Glucose 1-phosphate + UDP-D-galactose(2-) | cytoplasm | 2.7.7.12 | - | -
UTP-Glucose-1-Phosphate Uridylyltransferase | D-Glucose 1-phosphate + H+ + UTP <=> Diphosphate + UDPglucose | cytoplasm | 2.7.7.9 | HMPREF1027_RS01115 | -
UDPglucose 4-Epimerase | UDPglucose <=> UDP-D-galactose(2-) | cytoplasm | 5.1.3.2 | HMPREF1027_RS05375 | -
Tagatose-bisphosphate aldolase | D-Tagatose 1,6-biphosphate <=> Dihydroxyacetone phosphate + Glyceraldehyde 3-phosphate | cytoplasm | 4.1.2.40 | HMPREF1027_RS04305 | -